Roseburia intestinalis L1 82 (maitevs/proyecto_redes): Bile acid metabolism
Organism: Roseburia intestinalis
4 reactions and 1 gene.
The model file names no subsystems; reactions are grouped by the subsystem or pathway that their identifiers have in BiGG, VMH, KEGG or MetaCyc, so a group may be only a fragment of its pathway.

1. Glycochenodeoxycholate hydrolysis by bile salt hydrolase (EC 3.5.1.24) (GCDCHOLBHSe)
   H2O + Chenodeoxycholic acid glycine conjugate → Glycine + Chenodeoxycholate  (extracellular)
   Genes: 536231_5_2019_peg

2. Glycocholate hydrolysis by bile salt hydrolase (EC 3.5.1.24) (GCHOLBHSe)
   H2O + Glycocholate → Glycine + Cholate  (extracellular)
   Genes: 536231_5_2019_peg

3. Taurochenodeoxycholate hydrolysis by bile salt hydrolase (EC 3.5.1.24, EC 3.5.1.74) (TCDCHOLBHSe)
   H2O + Taurochenodeoxycholate → Taurine + Chenodeoxycholate  (extracellular)
   Genes: 536231_5_2019_peg

4. Taurocholate hydrolysis by bile salt hydrolase (EC 3.5.1.24) (TCHOLBHSe)
   H2O + Taurocholic acid → Taurine + Cholate  (extracellular)
   Genes: 536231_5_2019_peg